Squalene and cholesterol synthesis in Streptococcus agalactiae FSL S3 105
Subsystem of AGORA2 Streptococcus agalactiae FSL S3 105, a genome-scale metabolic model of Streptococcus agalactiae FSL S3 105, version 2.01. It holds 7 reactions and 14 genes.

- Farnesyl diphosphate <-> alpha-Farnesene + Diphosphate in the cytosol. (2E,6E)-farnesyl-diphosphate diphosphate-lyase(alpha-farnesene-forming), encoded by SAG0023_RS13730 or WP_001269904.1.
- 2 H+ + Hydroxymethylglutaryl-CoA + 2 NADH -> CoA + (R)-mevalonate + 2 NAD+ in the cytosol. Hydroxymethylglutaryl CoA reductase (ir) (EC 1.1.1.88), encoded by SAG0023_RS14035.
- ATP + (R)-mevalonate -> (R)-5-phosphonatomevalonate(3-) + ADP + H+ in the cytosol. Mevalonate Kinase (ATP) Cytosol, encoded by (SAG0023_RS13990 or WP_000659719.1) or (SAG0023_RS19955 or scrK).
- (R)-5-phosphonatomevalonate(3-) + ATP -> (R)-5-Diphosphomevalonate + ADP in the cytosol. Phosphomevalonate Kinase, Cytosol, encoded by WP_000241522.1 or SAG0023_RS14000.
- (R)-5-Diphosphomevalonate + ATP -> ADP + CO2 + Isopentenyl diphosphate + phosphate in the cytosol. Diphosphomevalonate Decarboxylase, Cytosol, encoded by WP_017643678.1 or SAG0023_RS13995.
- Isopentenyl diphosphate <-> Dimethylallyl diphosphate in the cytosol. Isopentenyl-Diphosphate D-Isomerase (EC 5.3.3.2), encoded by SAG0023_RS14005.
- CoA + H+ + Hydroxymethylglutaryl-CoA <-> Acetoacetyl-CoA + Acetyl-CoA + H2O in the cytosol. Hydroxymethylglutaryl CoA synthase (EC 2.3.3.10), encoded by SAG0023_RS14040 or WP_001244944.1.

Genes: WP_017643678.1, SAG0023_RS13995, SAG0023_RS13730, WP_001269904.1, SAG0023_RS14035, SAG0023_RS14040, WP_001244944.1, SAG0023_RS14005, SAG0023_RS13990, WP_000659719.1, SAG0023_RS19955, scrK, WP_000241522.1, SAG0023_RS14000